Generic genome-scale metabolic model of Homo sapiens (QuantitativeBiology/ai-hackathon-humangem): Artificial reactions
Organism: Homo sapiens
17 reactions.

1. 11-cis-retinol to vitamin A derivatives conversion (MAR00023)
   11-cis-retinol [cytosol] + 18-hydroxy-all-trans-retinoate [cytosol] + 18-hydroxy-all-trans-retinoate [endoplasmic reticulum] + 4-hydroxyvitamin A1 [cytosol] + 4-hydroxyvitamin A1 [endoplasmic reticulum] + 4-OH-13-cis-retinal [cytosol] + 4-OH-13-cis-retinal [endoplasmic reticulum] + 4-OH-retinal [cytosol] + 4-OH-retinal [endoplasmic reticulum] + 4-oxo-13-cis-retinoate [endoplasmic reticulum] + 4-oxo-9-cis-retinal [cytosol] + 4-oxo-9-cis-retinal [endoplasmic reticulum] + 4-oxo-9-cis-retinoyl-beta-glucuronide [cytosol] + 4-oxo-9-cis-retinoyl-beta-glucuronide [endoplasmic reticulum] + 4-oxo-all-trans-retinoate [cytosol] + 4-oxo-all-trans-retinoate [endoplasmic reticulum] + 4-oxoretinol [cytosol] + 5,8-epoxy-13-cis-retinoate [cytosol] + 9-cis-retinol [cytosol] + N-retinylidene-N-retinylethanolamine [cytosol] → vitamin A derivatives [cytosol]

2. [protein]-N6-(lipoyl)lysine reduction (MAR00022)
   [protein]-N6-(lipoyl)lysine [mitochondria] + biotin [cytosol] + CoA [cytosol] + cobamide-coenzyme [mitochondria] + cytochrome-C [mitochondria] + FADH2 [cytosol] + L-carnitine [cytosol] + NADH [cytosol] + NADPH [cytosol] + riboflavin [cytosol] + tetrahydrobiopterin [cytosol] + THF [cytosol] + ubiquinol [mitochondria] + 0.1 vitamin A derivatives [cytosol] + 0.1 vitamin D derivatives [cytosol] + 0.1 vitamin E derivatives [cytosol] → cofactors and vitamins [cytosol]

3. alanine to biomass conversion (MAR00021)
   alanine [cytosol] + arginine [cytosol] + asparagine [cytosol] + aspartate [cytosol] + cholesterol [cytosol] + cholesterol-ester pool [endoplasmic reticulum] + CL pool [cytosol] + cofactors and vitamins [cytosol] + cysteine [cytosol] + DNA [nucleus] + DNA-5-methylcytosine [nucleus] + glutamate [cytosol] + glutamine [cytosol] + glycine [cytosol] + histidine [cytosol] + isoleucine [cytosol] + leucine [cytosol] + lipid droplet [cytosol] + lysine [cytosol] + methionine [cytosol] + phenylalanine [cytosol] + phosphatidate-LD-TAG pool [cytosol] + PI pool [cytosol] + proline [cytosol] + RNA [cytosol] + serine [cytosol] + SM pool [cytosol] + threonine [cytosol] + tryptophan [cytosol] + tyrosine [cytosol] + valine [cytosol] + glycogen [cytosol] → biomass [cytosol] Closed in the default model.

4. HMR Biomass Renal Cancer Reaction (MAR12140), EC 2.5.1.18
   0.0031466 1,2-diacylglycerol-LD-TAG pool [cytosol] + 0.0012642 2-lysolecithin pool [cytosol] + 0.11871 alanine [cytosol] + 0.0009274 arginine [cytosol] + 0.012056 asparagine [cytosol] + 0.69277 aspartate [cytosol] + 0.0082708 cholesterol [cytosol] + 0.0065713 cholesterol-ester pool [endoplasmic reticulum] + 0.00057356 CL pool [cytosol] + 0.001 cofactors and vitamins [cytosol] + 0.0012056 cysteine [cytosol] + 0.007581 DNA [nucleus] + 0.16786 glutamate [cytosol] + 0.19104 glutamine [cytosol] + 0.13911 glycine [cytosol] + 0.028749 histidine [cytosol] + 0.0037096 isoleucine [cytosol] + 0.011129 leucine [cytosol] + 0.009274 lysine [cytosol] + 0.0018548 methionine [cytosol] + 0.017171 PC-LD pool [cytosol] + 0.020051 PE-LD pool [cytosol] + 0.0037096 phenylalanine [cytosol] + 0.016414 phosphatidate-LD-TAG pool [cytosol] + 0.0030972 PI pool [cytosol] + 0.017992 proline [cytosol] + 0.005891 PS-LD pool [cytosol] + 0.0308145 RNA [cytosol] + 0.037096 serine [cytosol] + 0.0024143 SM pool [cytosol] + 0.027482 TAG-LD pool [cytosol] + 0.020403 threonine [cytosol] + 0.0009274 tryptophan [cytosol] + 0.0055644 tyrosine [cytosol] + 0.012056 valine [cytosol] + 0.26551 glycogen [cytosol] + 0.0038601 1-acylglycerol-3P pool [cytosol] → biomass [cytosol] Closed in the default model.

5. 24-oxo-1alpha,23,25-trihydroxyvitamin D3 to vitamin D derivatives conversion (MAR00033)
   24-oxo-1alpha,23,25-trihydroxyvitamin D3 [mitochondria] + 25-hydroxyvitamin D3-26,23-lactone [mitochondria] → vitamin D derivatives [cytosol]

6. 3-carboxy-alpha-chromanol to vitamin E derivatives conversion (MAR00034)
   3-carboxy-alpha-chromanol + gamma-CEHC-glucuronide → vitamin E derivatives  (cytosol)

7. (1aalpha,2beta,3alpha,11calpha)... to xenobiotics conversion (MAR00035)
   (1R)-hydroxy-(2R)-glutathionyl-1,2-dihydronaphthalene [cytosol] + (1S)-hydroxy-(2S)-glutathionyl-1,2-dihydronaphthalene [cytosol] + 1,2-dihydroxy-3,4-epoxy-1,2,3,4-tetrahydronaphthalene [cytosol] + 1,2-naphthoquinone [cytosol] + 1,4-naphthoquinone [cytosol] + 1-naphthylamine [cytosol] + 1-nitro-5,6-dihydroxy-dihydronaphthalene [cytosol] + 1-nitro-5-glutathionyl-6-hydroxy-5,6-dihydronaphthalene [cytosol] + 1-nitro-5-hydroxy-6-glutathionyl-5,6-dihydronaphthalene [cytosol] + 1-nitro-7-glutathionyl-8-hydroxy-7,8-dihydronaphthalene [cytosol] + 1-nitro-7-hydroxy-8-glutathionyl-7,8-dihydronaphthalene [cytosol] + 2,2-dichloro-1,1-ethanediol [cytosol] + 2,3-dihydro-2-S-glutathionyl-3-hydroxy bromobenzene [cytosol] + 2-bromophenol [cytosol] + 3,4-dihydro-3-hydroxy-4-S-glutathionyl bromobenzene [cytosol] + 3-succinoylpyridine [cytosol] + 4-(methylnitrosamino)-1-(1-oxido-3-pyridinyl)-1-butanone [cytosol] + 4-(methylnitrosamino)-1-(3-pyridyl)-1-butanol glucuronide [cytosol] + 4-(methylnitrosamino)-1-(3-pyridyl-N-oxide)-1-butanol [cytosol] + 4,5-dihydro-4-hydroxy-5-S-glutathionyl-benzo[a]pyrene [cytosol] + 4-bromo-3,5-cyclohexadiene-1,2-dione [cytosol] + 6-[2,3-dihydroxy-1-(hydroxymethyl)propyl]-1,2-dihydro-7-hydroxy-9-methoxy-cyclopenta[c][1]benzopyran-3,4-dione [cytosol] + 7,8-dihydro-7-hydroxy-8-S-glutathionyl-benzo[a]pyrene [cytosol] + 7-hydroxymethyl-12-methylbenz[a]anthracene sulfate [cytosol] + 9-hydroxybenzo[a]pyrene-4,5-oxide [cytosol] + aflatoxin B1-endo-8,9-epoxide [cytosol] + aflatoxin B1-exo-8,9-epoxide-GSH [cytosol] + aflatoxin M1-8,9-epoxide [cytosol] + aflatoxin Q1 [cytosol] + benzo[a]pyrene-7,8-dihydrodiol-9,10-oxide [cytosol] + chloride [cytosol] + dichloroacetate [cytosol] + gamma-hydroxy-3-pyridinebutanoate [cytosol] + H+ [cytosol] + 2 bromide [cytosol] + nitrogen [cytosol] + NNAL-N-glucuronide [cytosol] + N-nitrosomethanamine [cytosol] + S-(1,2-dichlorovinyl)glutathione [cytosol] + S-(2,2-dichloro-1-hydroxy)ethyl glutathione [cytosol] + S-(2-hydroxyethyl)glutathione [cytosol] + trans-5,6-dihydro-5,6-dihydroxy-7,12-dimethylbenz[a]anthracene [cytosol] + trichloroethanol glucuronide [cytosol] + (1aalpha,2beta,3alpha,11calpha)-1a,2,3,11c-tetrahydro-6,11-dimethylbenzo[6,7]phenanthro[3,4-b]oxirene-2,3-diol [cytosol] → xenobiotics [extracellular]

8. (11R)-HPETE to arachidonate derivatives conversion (MAR00036)
   (11R)-HPETE [cytosol] + (13E)-11alpha-hydroxy-9,15-dioxoprost-13-enoate [cytosol] + (13E)-tetranor-16-carboxy-LTE4 [peroxisome] + (18R)-HEPE [cytosol] + 10,11-dihydro-12R-hydroxy-LTC4 [cytosol] + 10,11-dihydro-12R-hydroxy-LTC4 [mitochondria] + 10,11-dihydro-12R-hydroxy-LTC4 [peroxisome] + 20-HETE [cytosol] + 20-HETE [endoplasmic reticulum] + 10-hydroxy-octadec-(12Z)-enoate-9-beta-D-glucuronide [cytosol] + 10-hydroxy-octadec-(12Z)-enoate-9-beta-D-glucuronide [endoplasmic reticulum] + 11,12,15-THETA [cytosol] + 11,12-DHET [cytosol] + 11,12-dihydroxy-(5E,7E,9E,14Z)-eicosatetraenoate [cytosol] + 11,14,15-THETA [cytosol] + 11,15-cyclo-8,12,14-trihydroxy-(5Z,9E)-eicosadienoic acid [cytosol] + 11beta-hydroxyandrost-4-ene-3,17-dione [cytosol] + 11beta-hydroxyandrost-4-ene-3,17-dione [mitochondria] + 11beta-hydroxyandrost-4-ene-3,17-dione [endoplasmic reticulum] + 11-dehydro-thromboxane B2 [cytosol] + 11-HETE [cytosol] + 11-HpODE [cytosol] + 11-trans-LTE4 [cytosol] + 12(R)-HPETE [cytosol] + 12(S)-HHT [cytosol] + 12,20-diHETE [cytosol] + 12,20-diHETE [endoplasmic reticulum] + 12,20-dioxo-LTB4 [cytosol] + 12-epi-LTB4 [cytosol] + 12-hetre [cytosol] + 12-hydroperoxyeicosatetraenoate-glyceryl-ester [cytosol] + 12-hydroxy-13-O-D-glucuronoside-octadec-(9Z)-enoate [cytosol] + 12-hydroxy-13-O-D-glucuronoside-octadec-(9Z)-enoate [endoplasmic reticulum] + 12-hydroxy-arachidonate [endoplasmic reticulum] + 12-O-D-glucuronoside-13-hydroxyoctadec-(9Z)-enoate [cytosol] + 12-O-D-glucuronoside-13-hydroxyoctadec-(9Z)-enoate [endoplasmic reticulum] + 12-oxo-10,11-dihydro-20-COOH-LTB4 [cytosol] + 12-oxo-10,11-dihydro-20-COOH-LTB4 [endoplasmic reticulum] + 12-oxo-c-LTB3 [endoplasmic reticulum] + 12-oxoETE [cytosol] + 13(S)-HODE [cytosol] + 13,14-dihydro-15-keto-PGD2 [cytosol] + 13,14-dihydro-lipoxin A4 [cytosol] + 13-cis-retinoyl-beta-D-glucuronide [endoplasmic reticulum] + 13-HETE [cytosol] + 14,15-DHET [cytosol] + 14,15-EET [endoplasmic reticulum] + 15(S)-HEPE [cytosol] + 15(S)-HETrE [cytosol] + 15-deoxy-delta-12,14-PGJ2 [cytosol] + 15-deoxy-delta-12,14-PGD2 [cytosol] + 15-epi-lipoxin A4 [cytosol] + 15-epi-lipoxin A4 [endoplasmic reticulum] + 15-epi-lipoxin A4 [peroxisome] + 15-epi-lipoxin A5 [cytosol] + 15-epi-lipoxin A5 [endoplasmic reticulum] + 15-epi-lipoxin A5 [peroxisome] + 15-epi-lipoxin B4 [cytosol] + 15-epi-lipoxin B4 [endoplasmic reticulum] + 15-epi-lipoxin B4 [peroxisome] + 15-epi-lipoxin B5 [cytosol] + 15-epi-lipoxin B5 [endoplasmic reticulum] + 15-epi-lipoxin B5 [peroxisome] + 15-oxo-prostaglandin E2-glyceryl ester [cytosol] + 16(R)-HETE [cytosol] + 16,18-oxo-18-CoA-dinor-LTE4 [peroxisome] + 17-HETE [cytosol] + 18-COOH-LTB4 [mitochondria] + 18-COOH-LTE4 [peroxisome] + 18-HETE [cytosol] + 18-hydroxy-arachidonate [endoplasmic reticulum] + 19(S)-HETE [cytosol] + 20-hydroxy-5S-HETE [cytosol] + 20-hydroxy-LTB5 [cytosol] + 20-hydroxy-LTB5 [endoplasmic reticulum] + 20-OH-hepoxilin A3 [cytosol] + 20-OH-hepoxilin A3 [endoplasmic reticulum] + 20-trihydroxy-LTB4 [cytosol] + 3(S),10(R)-OH-octadeca-6-trans-4,12-cis-trienoate [mitochondria] + 3(S),10(R)-OH-octadeca-6-trans-4,12-cis-trienoate [peroxisome] + 5(S),6(S)-epoxy-15(R)-HEPE [nucleus] + 5(S)-HEPE [peroxisome] + 5(S)-HpEPE [nucleus] + 5,12,18R-TriHEPE [cytosol] + 5,12,20-TriHETE [cytosol] + 5,12-dihydroxy-(6E)-LTB5 [cytosol] + 5,15-DiHETE [cytosol] + 5,6-DHET [cytosol] + 5,6-EET [endoplasmic reticulum] + 5,6-epoxy-(8Z)-tetradecenoic acid [cytosol] + 5-oxo-12(R)-hydroxy-eicosa-(8E,10E,14Z)-trienoyl-CoA [cytosol] + 5-oxo-12(R)-hydroxy-eicosa-(8E,10E,14Z)-trienoyl-CoA [endoplasmic reticulum] + 5-oxo-12(S)-hydroxy-eicosa-(8E,10E,14Z)-trienoyl-CoA [cytosol] + 5-oxo-12(S)-hydroxy-eicosa-(8E,10E,14Z)-trienoyl-CoA [endoplasmic reticulum] + 6,7-dihydro-12-epi-LTB4 [cytosol] + 6,7-dihydro-12-epi-LTB4 [mitochondria] + 6,7-dihydro-12-epi-LTB4 [peroxisome] + 6,7-dihydro-LTB4 [cytosol] + 6,7-dihydro-LTB4 [mitochondria] + 6,7-dihydro-LTB4 [endoplasmic reticulum] + 6,7-dihydro-LTB4 [peroxisome] + 6-oxo-prostaglandin E1 [cytosol] + 6-oxo-prostaglandin F1alpha [endoplasmic reticulum] + 6-trans-12-epi-LTB4 [cytosol] + 6-trans-12-epi-LTB4 [mitochondria] + 6-trans-12-epi-LTB4 [peroxisome] + 6-trans-LTB4 [cytosol] + 6-trans-LTB4 [mitochondria] + 6-trans-LTB4 [peroxisome] + 7-HETE [cytosol] + 8(S)-HETE [cytosol] + 8,9-DHET [cytosol] + 8,9-EET [endoplasmic reticulum] + 8,9-epoxy-(5Z)-tetradecenoic acid [cytosol] + 8-HETE [cytosol] + 9-HETE [cytosol] + 15-keto-prostaglandin F2alpha [cytosol] + hepoxilin A3-c [cytosol] + hepoxilin A3-c [peroxisome] + leukotriene D5 [cytosol] + lipoxin A4 [nucleus] + lipoxin A4 [endoplasmic reticulum] + lipoxin A4 [peroxisome] + lipoxin B4 [endoplasmic reticulum] + lipoxin B4 [peroxisome] + malonic-dialdehyde [cytosol] + N-acetyl-LTE4 [cytosol] + N-acetyl-LTE4 [nucleus] + omega-carboxy-trinor-LTB4 [mitochondria] + omega-carboxy-trinor-LTB4 [peroxisome] + prostaglandin E2 [endoplasmic reticulum] + prostaglandin E3 [nucleus] + prostaglandin H1 [endoplasmic reticulum] + prostaglandin J2 [endoplasmic reticulum] + prostaglandin-PGB2-glyceryl ester [cytosol] + prostaglandin-PGE2-1-glyceryl ester [cytosol] + prostaglandin-PGE2-3-glyceryl ester [cytosol] + S-(11-hydroxy-9-deoxy-delta12-PGD2)-glutathione [cytosol] + S-(11-OH-9-deoxy-delta9,12-PGD2)-glutathione [cytosol] + S-(PGA1)-glutathione [cytosol] + S-(PGA2)-glutathione [cytosol] + S-(PGJ2)-glutathione [cytosol] + trioxilin A3 [cytosol] + trioxilin A3 [endoplasmic reticulum] + trioxilin A3 [peroxisome] + trioxilin B3 [cytosol] → arachidonate derivatives [extracellular]

9. 16alpha-hydroxyestrone to steroids conversion (MAR00037)
   16alpha-hydroxyestrone [cytosol] + 16alpha-hydroxyestrone [endoplasmic reticulum] + 19-hydroxytestosterone [endoplasmic reticulum] + 21-hydroxyallopregnanolone [cytosol] + 27alpha-hydroxy-7-dehydrocholesterol [cytosol] + 2-hydroxy-17beta-estradiol-1-S-glutathione [cytosol] + 2-hydroxy-17beta-estradiol-1-S-glutathione [mitochondria] + 2-hydroxy-17beta-estradiol-1-S-glutathione [endoplasmic reticulum] + 2-hydroxy-17beta-estradiol-1-S-glutathione [peroxisome] + 2-hydroxy-17beta-estradiol-4-S-glutathione [cytosol] + 2-hydroxy-17beta-estradiol-4-S-glutathione [mitochondria] + 2-hydroxy-17beta-estradiol-4-S-glutathione [endoplasmic reticulum] + 2-hydroxy-17beta-estradiol-4-S-glutathione [peroxisome] + 2-hydroxy-3-methoxy-17beta-estradiol [cytosol] + 2-hydroxy-3-methoxyestrone [cytosol] + 2-hydroxyestradiol-17beta [lysosome] + 2-hydroxyestradiol-17beta [endoplasmic reticulum] + 2-hydroxyestrone-1-S-glutathione [cytosol] + 2-hydroxyestrone-1-S-glutathione [mitochondria] + 2-hydroxyestrone-1-S-glutathione [endoplasmic reticulum] + 2-hydroxyestrone-1-S-glutathione [peroxisome] + 2-hydroxyestrone-4-S-glutathione [cytosol] + 2-hydroxyestrone-4-S-glutathione [mitochondria] + 2-hydroxyestrone-4-S-glutathione [endoplasmic reticulum] + 2-hydroxyestrone-4-S-glutathione [peroxisome] + 2-methoxyestradiol-17beta [cytosol] + 2-methoxyestrone [cytosol] + 2-methoxyestrone [endoplasmic reticulum] + 3alpha,7alpha,12alpha,25-tetrahydroxy-5beta-cholestane-24-one [endoplasmic reticulum] + 3-monoiodo-L-thyronine [endoplasmic reticulum] + 3-O-methyldopa [cytosol] + 4-(2-amino-3-hydroxyphenyl)-4-oxobutanoic acid-O-glucoside [cytosol] + 4-(methylnitrosamino)-1-(1-oxido-3-pyridinyl)-1-butanone [cytosol] + 4,6,7-trihydroxy-1,2,3,4-tetrahydroisoquinoline [cytosol] + 4,6-dihydroxyquinoline [cytosol] + 4,8-dihydroxyquinoline [cytosol] + 4-hydroxy-17beta-estradiol-2-S-glutathione [cytosol] + 4-hydroxy-17beta-estradiol-2-S-glutathione [mitochondria] + 4-hydroxy-17beta-estradiol-2-S-glutathione [endoplasmic reticulum] + 4-hydroxy-17beta-estradiol-2-S-glutathione [peroxisome] + 4-hydroxy-2-nonenal [cytosol] + 4-hydroxyestrone-2-S-glutathione [cytosol] + 4-hydroxyestrone-2-S-glutathione [mitochondria] + 4-hydroxyestrone-2-S-glutathione [endoplasmic reticulum] + 4-hydroxyestrone-2-S-glutathione [peroxisome] + 4-methoxy-17beta-estradiol [cytosol] + 4-methoxyestrone [cytosol] + allopregnanolone [cytosol] + estrone-2,3-semiquinone [endoplasmic reticulum] + estrone-3,4-semiquinone [endoplasmic reticulum] + methaneselenol [cytosol] → steroids [extracellular]

10. Generic Human Biomass Reaction (MAR04413)
   0.505626 alanine [cytosol] + 0.35926 arginine [cytosol] + 0.279425 asparagine [cytosol] + 0.352607 aspartate [cytosol] + 20.7045 ATP [cytosol] + 0.020401 cholesterol [cytosol] + 0.011658 CL pool [cytosol] + 0.039036 CTP [cytosol] + 0.046571 cysteine [cytosol] + 0.013183 dATP [nucleus] + 0.009442 dCTP [nucleus] + 0.009898 dGTP [nucleus] + 0.013091 dTTP [nucleus] + 0.275194 glucose-6-phosphate [cytosol] + 0.385872 glutamate [cytosol] + 0.325996 glutamine [cytosol] + 0.538891 glycine [cytosol] + 0.036117 GTP [cytosol] + 20.6508 H2O [cytosol] + 0.126406 histidine [cytosol] + 0.286078 isoleucine [cytosol] + 0.545544 leucine [cytosol] + 0.592114 lysine [cytosol] + 0.153018 methionine [cytosol] + 0.154463 PC-LD pool [cytosol] + 0.055374 PE-LD pool [cytosol] + 0.002914 PG-CL pool [cytosol] + 0.259466 phenylalanine [cytosol] + 0.023315 PI pool [cytosol] + 0.412484 proline [cytosol] + 0.005829 PS-LD pool [cytosol] + 0.392525 serine [cytosol] + 0.017486 SM pool [cytosol] + 0.31269 threonine [cytosol] + 0.013306 tryptophan [cytosol] + 0.159671 tyrosine [cytosol] + 0.053446 UTP [cytosol] + 0.352607 valine [cytosol] → 20.6508 ADP [cytosol] + 20.6508 H+ [cytosol] + 20.6508 Pi [cytosol] + biomass [cytosol] Closed in the default model.

11. Biomass maintenance reaction without replication precursors (MAR09931)
   0.50563 alanine + 0.35926 arginine + 0.27942 asparagine + 0.35261 aspartate + 20.7045 ATP + 0.020401 cholesterol + 0.011658 CL pool + 0.039036 CTP + 0.046571 cysteine + 0.27519 glucose-6-phosphate + 0.38587 glutamate + 0.326 glutamine + 0.53889 glycine + 0.036117 GTP + 20.6508 H2O + 0.12641 histidine + 0.28608 isoleucine + 0.54554 leucine + 0.59211 lysine + 0.15302 methionine + 0.15446 PC-LD pool + 0.055374 PE-LD pool + 0.002914 PG-CL pool + 0.25947 phenylalanine + 0.023315 PI pool + 0.41248 proline + 0.005829 PS-LD pool + 0.39253 serine + 0.017486 SM pool + 0.31269 threonine + 0.013306 tryptophan + 0.15967 tyrosine + 0.053446 UTP + 0.35261 valine → 20.6508 ADP + 20.6508 H+ + 20.6508 Pi + biomass  (cytosol) Closed in the default model.

12. cholesterol phosphorylation (MAR09932)
   20.7045 ATP + 0.020401 cholesterol + 0.011658 CL pool + 0.27519 glucose-6-phosphate + 20.6508 H2O + 0.15446 PC-LD pool + 0.055374 PE-LD pool + 0.002914 PG-CL pool + 0.023315 PI pool + 0.005829 PS-LD pool + 0.017486 SM pool → 20.6508 ADP + 20.6508 H+ + 20.6508 Pi + biomass  (cytosol) Closed in the default model.

13. Protein pool for biomass reaction (MAR10062)
   0.0721 glycyl-tRNA(gly) + 0.0801 L-alanyl-tRNA(ala) + 0.0512 L-arginyl-tRNA(arg) + 0.0375 L-asparaginyl-tRNA(asn) + 0.0556 L-aspartyl-tRNA(asp) + 0.0183 L-cysteinyl-tRNA(cys) + 0.0428 L-glutaminyl-tRNA(gln) + 0.0783 L-glutamyl-tRNA(glu) + 0.0228 L-histidyl-tRNA(his) + 0.0442 L-isoleucyl-tRNA(ile) + 0.0911 L-leucyl-tRNA(leu) + 0.0719 L-lysyl-tRNA(lys) + 0.0222 L-methionyl-tRNA(met) + 0.0368 L-phenylalanyl-tRNA(phe) + 0.051 L-prolyl-tRNA(pro) + 0.0661 L-seryl-tRNA(ser) + 0.0535 L-threonyl-tRNA(thr) + 0.0098 L-tryptophanyl-tRNA(trp) + 0.0281 L-tyrosyl-tRNA(tyr) + 0.0667 L-valyl-tRNA(val) → 0.0801 tRNA(ala) + 0.0512 tRNA(arg) + 0.0375 tRNA(asn) + 0.0556 tRNA(asp) + 0.0183 tRNA(cys) + 0.0428 tRNA(gln) + 0.0783 tRNA(glu) + 0.0721 tRNA(gly) + 0.0228 tRNA(his) + 0.0442 tRNA(ile) + 0.0911 tRNA(leu) + 0.0719 tRNA(lys) + 0.0222 tRNA(met) + 0.0368 tRNA(phe) + 0.051 tRNA(pro) + 0.0661 tRNA(ser) + 0.0535 tRNA(thr) + 0.0098 tRNA(trp) + 0.0281 tRNA(tyr) + 0.0667 tRNA(val) + protein pool biomass  (cytosol)

14. Generic human cell biomass reaction (MAR13082)
   45 ATP [cytosol] + 0.0267 DNA [nucleus] + 45 H2O [cytosol] + 0.1124 RNA [cytosol] + 0.4062 glycogen [cytosol] + 5.3375 protein pool biomass [cytosol] + 0.2212 lipid pool biomass [cytosol] + 0.4835 metabolite pool biomass [cytosol] → 45 ADP [cytosol] + 45 H+ [cytosol] + 45 Pi [cytosol] + biomass [cytosol]

15. Lipid pool for biomass reaction (MAR10063)
   0.1155 cholesterol + 0.0115 cholesterol-ester pool + 0.0205 CL pool + 0.5029 PC-LD pool + 0.1905 PE-LD pool + 0.0096 PG-CL pool + 0.0692 PI pool + 0.019 PS-LD pool + 0.0613 SM pool → lipid pool biomass  (cytosol)

16. Small metabolite pool for biomass reaction (MAR10064)
   0.0043 (S)-dihydroorotate + 0.0014 2,3-bisphospho-D-glycerate + 0.0022 3-phospho-D-glycerate + 0.0025 3-phosphoserine + 0.0002 acetyl-CoA + 0.0033 ADP + 0.0046 AKG + 0.0404 alanine + 0.0002 AMP + 0.0015 arginine + 0.0012 asparagine + 0.0865 aspartate + 0.0271 ATP + 0.0034 citrate + 0.0234 CoA + 0.0052 CTP + 0.0005 cysteine + 0.0001 dAMP + 0.0002 dCMP + 0.0094 DHAP + 0.0088 fructose-1,6-bisphosphate + 0.0006 fructose-6-phosphate + 0.0028 fumarate + 0.0008 D-glyceraldehyde 3-phosphate + 0.0002 GDP + 0.0039 glucose-6-phosphate + 0.3694 glutamate + 0.0998 glutamine + 0.0215 glycine + 0.0001 GMP + 0.0179 GSH + 0.0001 GSSG + 0.0039 GTP + 0.0024 histidine + 0.0002 isocitrate + 0.0102 isoleucine + 0.0102 leucine + 0.0029 lysine + 0.0081 malate + 0.0037 methionine + 0.0029 NAD+ + 0.0004 NADH + 0.0002 NADP+ + 0.0004 NADPH + 0.0049 phenylalanine + 0.0102 phenylpyruvate + 0.0071 proline + 0.034 pyruvate + 0.0002 ribose-5-phosphate + 0.0282 serine + 0.0388 threonine + 0.001 tryptophan + 0.0054 tyrosine + 0.0008 UDP + 0.0088 UDP-glucose + 0.0006 UDP-glucuronate + 0.052 UDP-N-acetylglucosamine + 0.0102 UTP + 0.0088 valine → metabolite pool biomass  (cytosol)

17. Cofactors and vitamins pool for biomass reaction (MAR10065)
   0.0345 11-cis-retinol [cytosol] + 0.0172 18-hydroxy-all-trans-retinoate [cytosol] + 0.0172 18-hydroxy-all-trans-retinoate [endoplasmic reticulum] + 0.0345 24-oxo-1alpha,23,25-trihydroxyvitamin D3 [mitochondria] + 0.0345 25-hydroxyvitamin D3-26,23-lactone [mitochondria] + 0.0345 3-carboxy-alpha-chromanol [cytosol] + 0.0172 4-hydroxyvitamin A1 [cytosol] + 0.0172 4-hydroxyvitamin A1 [endoplasmic reticulum] + 0.0172 4-OH-13-cis-retinal [cytosol] + 0.0172 4-OH-13-cis-retinal [endoplasmic reticulum] + 0.0172 4-OH-retinal [cytosol] + 0.0172 4-OH-retinal [endoplasmic reticulum] + 0.0345 4-oxo-13-cis-retinoate [endoplasmic reticulum] + 0.0172 4-oxo-9-cis-retinal [cytosol] + 0.0172 4-oxo-9-cis-retinal [endoplasmic reticulum] + 0.0172 4-oxo-9-cis-retinoyl-beta-glucuronide [cytosol] + 0.0172 4-oxo-9-cis-retinoyl-beta-glucuronide [endoplasmic reticulum] + 0.0172 4-oxo-all-trans-retinoate [cytosol] + 0.0172 4-oxo-all-trans-retinoate [endoplasmic reticulum] + 0.0345 4-oxoretinol [cytosol] + 0.0345 5,8-epoxy-13-cis-retinoate [cytosol] + 0.0345 9-cis-retinol [cytosol] + 0.0345 biotin [cytosol] + 0.0345 cobamide-coenzyme [mitochondria] + 0.0345 FADH2 [cytosol] + 0.0345 gamma-CEHC-glucuronide [cytosol] + 0.0345 heme [mitochondria] + 0.0345 L-carnitine [cytosol] + 0.0345 lipoic acid [cytosol] + 0.0345 N-retinylidene-N-retinylethanolamine [cytosol] + 0.0345 pyridoxal-phosphate [cytosol] + 0.0345 riboflavin [cytosol] + 0.0345 tetrahydrobiopterin [cytosol] + 0.0345 THF [cytosol] + 0.0345 thiamin-PP [cytosol] + 0.0345 ubiquinol [mitochondria] → cofactor pool biomass [cytosol]